AGORA2 Lactobacillus reuteri 100 23: Biotin metabolism
Organism: Lactobacillus reuteri 100 23
3 reactions and 6 genes.
Reactions are grouped by the subsystem they have in other AGORA2 strains.

- Biotin amide + H2O ⇌ Biotin + Ammonium in the cytoplasm. Biotin-amide amidohydrolase, encoded by WP_003665839.1 or LREU23DRAFT_RS06470 or WP_003666409.1 or LREU23DRAFT_RS09495.
- Holocarboxylase (biotin covalent bound to Lys residue of apoC) + ATP + Bicarbonate → ADP + Carboxybiotin-carboxyl-carrier protein + H+ + phosphate in the cytoplasm. biotin-carboxyl-carrier-protein:carbon-dioxide ligase (ADP-forming), encoded by (unknown gene and LREU23DRAFT_RS07660 and unknown genes or WP_003665425.1.
- Biocytin + H2O → Biotin + L-lysine in the cytoplasm. Biotinidase (Biotin) (EC 3.5.1.12), encoded by WP_003666409.1 or LREU23DRAFT_RS06470 or WP_003665839.1 or LREU23DRAFT_RS09495.